Tyrosine metabolism in Gardnerella vaginalis ATCC 14018 = JCM 11026
Subsystem of 585528.6 (emmamglass/bacterialvaginosis_interactions), a genome-scale metabolic model of Gardnerella vaginalis ATCC 14018 = JCM 11026. It holds 5 reactions and 5 genes.
The model file names no subsystems; reactions are grouped by the subsystem or pathway that their identifiers have in BiGG, VMH, KEGG or MetaCyc, so a group may be only a fragment of its pathway.
Gene identifiers with a prefix, such as nop:Nos7524_1812, appear to be sequence matches in KEGG and can belong to other species.

- p-hydroxyphenylpyruvate -> 4-Hydroxy-enol-phenylpyruvate in the cytosol. 3-(4-Hydroxyphenyl)pyruvate keto-enol-isomerase (EC 5.3.2.1), encoded by nop:Nos7524_1812.
- 3,4-Dihydroxymandelaldehyde + NADH + H+ <-> 3,4-Dihydroxyphenylethyleneglycol + NAD in the cytosol. 3,4-Dihydroxyphenylglycolaldehyde Reductase (EC 1.1.1.1), encoded by gvg:HMPREF0421_21285 or gvg:HMPREF0421_20841.
- L-Dopa + O2 -> 4-(L-Alanin-3-yl)-2-hydroxy-cis,cis-muconate 6-semialdehyde + H+ in the cytosol. 3,4-Dihydroxy-L-Phenylalanine:Oxygen 4,5-Oxidoreductase (Recyclizing) (EC 1.13.11.-, 1.13.11.29), encoded by mtv:RVBD_0781.
- 5-Carboxy-2-oxohept-3-enedioate + H+ -> 2-Hydroxyhepta-2,4-dienedioate + CO2 in the cytosol. 5-Oxopent-3-ene-1,2,5-tricarboxylate carboxy-lyase (EC 4.1.1.68), encoded by aad:TC41_0457.
- 2-Oxohept-3-enedioate <-> 2-Hydroxyhepta-2,4-dienedioate in the cytosol. rxn02885 (EC 5.3.2.M1, 5.3.3.-), encoded by aad:TC41_0457.